28035.9 (emmamglass/PATHGENN): Ascorbate and aldarate metabolism
Organism: Staphylococcus lugdunensis
4 reactions and 15 genes.
The model file names no subsystems; reactions are grouped by the subsystem or pathway that their identifiers have in BiGG, VMH, KEGG or MetaCyc, so a group may be only a fragment of its pathway.
The model names genes by KEGG entries, such as slg:SLGD_00902. These are probably homologs, not this organism's own genes.

1. D-Glucuronolactone:NAD+ oxidoreductase (rxn02122_c), EC 1.2.1.3
   Glucurone + 2 H2O + NAD ⇌ D-Glucarate + NADH + 3 H+  (cytosol)
   Genes: slg:SLGD_00902 or slg:SLGD_00479 or slg:SLGD_01007

2. rxn07486 (rxn07486_c), EC 2.7.1.69
   L-Ascorbate + Protein N-pros-phosphohistidine ⇌ L-Ascorbate 6-phosphate + Protein histidine  (cytosol)
   Genes: slg:SLGD_01529 or pih:UB51_09680 or slg:SLGD_00285 or slg:SLGD_00286 or slg:SLGD_01528 or slg:SLGD_00287 or vpn:A21D_03954 or slg:SLGD_01527 or bli:BL01774

3. L-ascorbate 6-phosphate lactonase (rxn07492_c), EC 3.1.1.-
   L-Ascorbate 6-phosphate + H2O ⇌ 3-keto-L-gulonate-6-phosphate  (cytosol)
   Genes: slg:SLGD_01534 or pchi:PC41400_10985

4. L-Gulono-1,4-lactone lactonohydrolase (rxn32924_c), EC 3.1.1.17, 3.1.1.25
   L-Gulonolactone + H2O ⇌ Gulonate + H+  (cytosol)
   Genes: emx:FKV68_30950